A KEGG organism pathway
Organism: Staphylococcus aureus subsp. aureus ECT-R 2 (MSSA) (Prokaryotes > Bacteria > Bacilli > Staphylococcus)
The steps and any description are KEGG's general ones. This genome's genes are matched to them by orthology.

Reaction sequence 1:
(1) L-Ornithine <=> L-Glutamate 5-semialdehyde. L-Ornithine + 2-Oxoglutarate <=> L-Glutamate 5-semialdehyde + L-Glutamate (R00667, EC 2.6.1.13). Catalysed by ornithine--oxo-acid transaminase: rocD (ECTR2_148), rocD (ECTR2_813).
(2) L-Glutamate 5-semialdehyde <=> (S)-1-Pyrroline-5-carboxylate. L-Glutamate 5-semialdehyde <=> (S)-1-Pyrroline-5-carboxylate + H2O (R03314). Non-enzymatic.
(3) (S)-1-Pyrroline-5-carboxylate <=> L-Proline. L-Proline + NAD+ <=> (S)-1-Pyrroline-5-carboxylate + NADH + H+ (R01248, EC 1.5.1.2). Catalysed by pyrroline-5-carboxylate reductase: proC (ECTR2_1354). Alternatively: L-Proline + NADP+ <=> (S)-1-Pyrroline-5-carboxylate + NADPH + H+ (R01251, EC 1.5.1.2). Catalysed by pyrroline-5-carboxylate reductase: proC.
(4) L-Proline => (S)-1-Pyrroline-5-carboxylate. L-Proline + Quinone <=> (S)-1-Pyrroline-5-carboxylate + Hydroquinone (R01253, EC 1.5.5.2). Catalysed by proline dehydrogenase: ECTR2_1604.

Further reactions:
  N4-Acetylaminobutanal => 4-Acetamidobutanoate. N4-Acetylaminobutanal + NAD+ + H2O <=> 4-Acetamidobutanoate + NADH + H+ (R05050, EC 1.2.1.3). Catalysed by aldehyde dehydrogenase (NAD+): ECTR2_131, ECTR2_1978.
  L-Glutamate 5-semialdehyde => L-Glutamate. L-Glutamate 5-semialdehyde + NADP+ + H2O <=> L-Glutamate + NADPH + H+ (R13148, EC 1.2.1.88). Catalysed by 1-pyrroline-5-carboxylate dehydrogenase: pruA (ECTR2_2407).
  L-Arginine => L-Ornithine. L-Arginine + H2O <=> L-Ornithine + Urea (R00551, EC 3.5.3.1). Catalysed by arginase: rocF (ECTR2_2017).
  N(omega)-Hydroxyarginine => Nitric oxide. 2 N(omega)-Hydroxyarginine + Reduced flavodoxin + 2 Oxygen <=> 2 L-Citrulline + 2 Nitric oxide + Oxidized flavodoxin + 2 H2O (R11713, EC 1.14.14.47). Catalysed by nitric-oxide synthase, bacterial: ECTR2_1786.
  L-Arginine => N(omega)-Hydroxyarginine. 2 L-Arginine + 2 Reduced flavodoxin + 2 Oxygen <=> 2 N(omega)-Hydroxyarginine + 2 Oxidized flavodoxin + 2 H2O (R11712, EC 1.14.14.47). Catalysed by nitric-oxide synthase, bacterial: ECTR2_1786.
  4-Aminobutyraldehyde => 4-Aminobutanoate. 4-Aminobutyraldehyde + NADP+ + H2O <=> 4-Aminobutanoate + NADPH + H+ (R01986, EC 1.2.1.3). Catalysed by aldehyde dehydrogenase (NAD+): ECTR2_131, ECTR2_1978.
  4-Aminobutyraldehyde => 4-Aminobutanoate. 4-Aminobutyraldehyde + NAD+ + H2O <=> 4-Aminobutanoate + NADH + H+ (R02549, EC 1.2.1.3). Catalysed by aldehyde dehydrogenase (NAD+): ECTR2_131, ECTR2_1978.
  L-Glutamate 5-semialdehyde => L-Glutamate. L-Glutamate 5-semialdehyde + NAD+ + H2O <=> L-Glutamate + NADH + H+ (R00245, EC 1.2.1.88). Catalysed by 1-pyrroline-5-carboxylate dehydrogenase: pruA.
  (S)-1-Pyrroline-5-carboxylate => L-Glutamate. (S)-1-Pyrroline-5-carboxylate + NAD+ + 2 H2O <=> L-Glutamate + NADH + H+ (R00707, EC 1.2.1.88). Catalysed by 1-pyrroline-5-carboxylate dehydrogenase: pruA.
  L-1-Pyrroline-3-hydroxy-5-carboxylate => Hydroxyproline. Hydroxyproline + NAD+ <=> L-1-Pyrroline-3-hydroxy-5-carboxylate + NADH + H+ (R03291, EC 1.5.1.2). Catalysed by pyrroline-5-carboxylate reductase: proC.
  L-1-Pyrroline-3-hydroxy-5-carboxylate => Hydroxyproline. Hydroxyproline + NADP+ <=> L-1-Pyrroline-3-hydroxy-5-carboxylate + NADPH + H+ (R03293, EC 1.5.1.2). Catalysed by pyrroline-5-carboxylate reductase: proC.
  L-4-Hydroxyglutamate semialdehyde => L-erythro-4-Hydroxyglutamate. L-erythro-4-Hydroxyglutamate + NADH + H+ <=> L-4-Hydroxyglutamate semialdehyde + NAD+ + H2O (R05051, EC 1.2.1.88). Catalysed by 1-pyrroline-5-carboxylate dehydrogenase: pruA.
  L-erythro-4-Hydroxyglutamate => (4R)-4-Hydroxy-2-oxoglutarate. D-Aspartate + (4R)-4-Hydroxy-2-oxoglutarate <=> Oxaloacetate + L-erythro-4-Hydroxyglutamate (R05053, EC 2.6.1.21). Catalysed by D-alanine transaminase: dat (ECTR2_1590).
  L-1-Pyrroline-3-hydroxy-5-carboxylate => L-erythro-4-Hydroxyglutamate. L-1-Pyrroline-3-hydroxy-5-carboxylate + NAD+ + 2 H2O <=> L-erythro-4-Hydroxyglutamate + NADH + H+ (R04444, EC 1.2.1.88). Catalysed by 1-pyrroline-5-carboxylate dehydrogenase: pruA.
  L-1-Pyrroline-3-hydroxy-5-carboxylate => L-erythro-4-Hydroxyglutamate. L-1-Pyrroline-3-hydroxy-5-carboxylate + NADP+ + 2 H2O <=> L-erythro-4-Hydroxyglutamate + NADPH + H+ (R04445, EC 1.2.1.88). Catalysed by 1-pyrroline-5-carboxylate dehydrogenase: pruA.

Name of this pathway: Arginine and proline metabolism - Staphylococcus aureus subsp. aureus ECT-R 2 (MSSA)
KEGG pathway suc00330
Class: Metabolism > Amino acid metabolism

Modules complete in this genome:
  Proline degradation, proline => glutamate (M00970)
  Proline metabolism (M00972)
